Pathway: Acarbose and validamycin biosynthesis - Streptococcus mutans LJ23 (serotype k)
KEGG pathway smj00525
Organism: Streptococcus mutans LJ23 (serotype k) (Prokaryotes > Bacteria > Bacilli > Streptococcus)
Derived from the reference map by orthology, which does not show that the pathway is active here.
Class: Metabolism > Biosynthesis of other secondary metabolites

[Reactions]
* D-Glucose 1-phosphate => dTDP-glucose. dTTP + D-Glucose 1-phosphate <=> Diphosphate + dTDP-glucose (R02328, EC 2.7.7.24). Catalysed by glucose-1-phosphate thymidylyltransferase: rmlA (SMULJ23_0653).
* dTDP-glucose => dTDP-4-oxo-6-deoxy-D-glucose. dTDP-glucose <=> dTDP-4-oxo-6-deoxy-D-glucose + H2O (R06513, EC 4.2.1.46). Catalysed by dTDP-glucose 4,6-dehydratase: rmlB (SMULJ23_0656).
